Recon (CompBtBs/COBRAxy): Transport, extracellular (part 10 of 18)
Organism: an organism or community that the file does not name
2652 reactions and 291 genes.

reaction | equation | compartment | EC | gene rule | PMID
Resistance-Nodulation-Cell Division (Rnd) Tcdb:2.A.60.1.5 | Bicarbonate [cytosol] + Leukotriene A4 [extracellular space] + Glutathionyl-Leuc4 [cytosol] -> Bicarbonate [extracellular space] + Leukotriene A4 [cytosol] + Glutathionyl-Leuc4 [extracellular space] | several | - | G_10599__46__1 [SLCO1B1] | 11076396, 14579113
Resistance-Nodulation-Cell Division (Rnd) Tcdb:2.A.60.1.5 | Bicarbonate [cytosol] + Leukotriene B4 [extracellular space] + Glutathionyl-Leuc4 [cytosol] -> Bicarbonate [extracellular space] + Leukotriene B4 [cytosol] + Glutathionyl-Leuc4 [extracellular space] | several | - | G_10599__46__1 [SLCO1B1] | 11076396, 14579113
Resistance-Nodulation-Cell Division (Rnd) Tcdb:2.A.60.1.5 | Bicarbonate [cytosol] + Leukotriene E4 [extracellular space] + Glutathionyl-Leuc4 [cytosol] -> Bicarbonate [extracellular space] + Leukotriene E4 [cytosol] + Glutathionyl-Leuc4 [extracellular space] | several | - | G_10599__46__1 [SLCO1B1] | 11076396, 14579113
Resistance-Nodulation-Cell Division (Rnd) Tcdb:2.A.60.1.5 | Bicarbonate [cytosol] + Leukotriene F4 [extracellular space] + Glutathionyl-Leuc4 [cytosol] -> Bicarbonate [extracellular space] + Leukotriene F4 [cytosol] + Glutathionyl-Leuc4 [extracellular space] | several | - | G_10599__46__1 [SLCO1B1] | 11076396, 14579113
Resistance-Nodulation-Cell Division (Rnd) Tcdb:2.A.60.1.5 | Bicarbonate [cytosol] + Mono(Glucosyluronic Acid)Bilirubin [extracellular space] + Glutathionyl-Leuc4 [cytosol] -> Bicarbonate [extracellular space] + Mono(Glucosyluronic Acid)Bilirubin [cytosol] + Glutathionyl-Leuc4 [extracellular space] | several | - | G_10599__46__1 [SLCO1B1] | 11076396, 14579113
Resistance-Nodulation-Cell Division (Rnd) Tcdb:2.A.60.1.5 | Bicarbonate [cytosol] + Glutathionyl-Leuc4 [cytosol] + Prostaglandin-A1 [extracellular space] -> Bicarbonate [extracellular space] + Glutathionyl-Leuc4 [extracellular space] + Prostaglandin-A1 [cytosol] | several | - | G_10599__46__1 [SLCO1B1] | 11076396, 14579113
Resistance-Nodulation-Cell Division (Rnd) Tcdb:2.A.60.1.5 | Bicarbonate [cytosol] + Glutathionyl-Leuc4 [cytosol] + Prostaglandin-B1 [extracellular space] -> Bicarbonate [extracellular space] + Glutathionyl-Leuc4 [extracellular space] + Prostaglandin-B1 [cytosol] | several | - | G_10599__46__1 [SLCO1B1] | 11076396, 14579113
Resistance-Nodulation-Cell Division (Rnd) Tcdb:2.A.60.1.5 | Bicarbonate [cytosol] + Glutathionyl-Leuc4 [cytosol] + Prostaglandin-B2 [extracellular space] -> Bicarbonate [extracellular space] + Glutathionyl-Leuc4 [extracellular space] + Prostaglandin-B2 [cytosol] | several | - | G_10599__46__1 [SLCO1B1] | 11076396, 14579113
Resistance-Nodulation-Cell Division (Rnd) Tcdb:2.A.60.1.5 | Bicarbonate [cytosol] + Glutathionyl-Leuc4 [cytosol] + Prostaglandin-C1 [extracellular space] -> Bicarbonate [extracellular space] + Glutathionyl-Leuc4 [extracellular space] + Prostaglandin-C1 [cytosol] | several | - | G_10599__46__1 [SLCO1B1] | 11076396, 14579113
Resistance-Nodulation-Cell Division (Rnd) Tcdb:2.A.60.1.5 | Bicarbonate [cytosol] + Glutathionyl-Leuc4 [cytosol] + Prostaglandin-C2 [extracellular space] -> Bicarbonate [extracellular space] + Glutathionyl-Leuc4 [extracellular space] + Prostaglandin-C2 [cytosol] | several | - | G_10599__46__1 [SLCO1B1] | 11076396, 14579113
Resistance-Nodulation-Cell Division (Rnd) Tcdb:2.A.60.1.5 | Bicarbonate [cytosol] + Glutathionyl-Leuc4 [cytosol] + Prostaglandin-D1 [extracellular space] -> Bicarbonate [extracellular space] + Glutathionyl-Leuc4 [extracellular space] + Prostaglandin-D1 [cytosol] | several | - | G_10599__46__1 [SLCO1B1] | 11076396, 14579113
Resistance-Nodulation-Cell Division (Rnd) Tcdb:2.A.60.1.5 | Bicarbonate [cytosol] + Prostaglandin D2 [extracellular space] + Glutathionyl-Leuc4 [cytosol] -> Bicarbonate [extracellular space] + Prostaglandin D2 [cytosol] + Glutathionyl-Leuc4 [extracellular space] | several | - | G_10599__46__1 [SLCO1B1] | 11076396, 14579113
Resistance-Nodulation-Cell Division (Rnd) Tcdb:2.A.60.1.5 | Bicarbonate [cytosol] + Glutathionyl-Leuc4 [cytosol] + Prostaglandin-D3 [extracellular space] -> Bicarbonate [extracellular space] + Glutathionyl-Leuc4 [extracellular space] + Prostaglandin-D3 [cytosol] | several | - | G_10599__46__1 [SLCO1B1] | 11076396, 14579113
Resistance-Nodulation-Cell Division (Rnd) Tcdb:2.A.60.1.5 | Bicarbonate [cytosol] + Glutathionyl-Leuc4 [cytosol] + Prostaglandin-F1Alpha [extracellular space] -> Bicarbonate [extracellular space] + Glutathionyl-Leuc4 [extracellular space] + Prostaglandin-F1Alpha [cytosol] | several | - | G_10599__46__1 [SLCO1B1] | 11076396, 14579113
Resistance-Nodulation-Cell Division (Rnd) Tcdb:2.A.60.1.5 | Bicarbonate [cytosol] + Prostaglandin F2Alpha [extracellular space] + Glutathionyl-Leuc4 [cytosol] -> Bicarbonate [extracellular space] + Prostaglandin F2Alpha [cytosol] + Glutathionyl-Leuc4 [extracellular space] | several | - | G_10599__46__1 [SLCO1B1] | 11076396, 14579113
Resistance-Nodulation-Cell Division (Rnd) Tcdb:2.A.60.1.5 | Bicarbonate [cytosol] + Glutathionyl-Leuc4 [cytosol] + Prostaglandin-F2Beta [extracellular space] -> Bicarbonate [extracellular space] + Glutathionyl-Leuc4 [extracellular space] + Prostaglandin-F2Beta [cytosol] | several | - | G_10599__46__1 [SLCO1B1] | 11076396, 14579113
Resistance-Nodulation-Cell Division (Rnd) Tcdb:2.A.60.1.5 | Bicarbonate [cytosol] + Glutathionyl-Leuc4 [cytosol] + Prostaglandin-G2 [extracellular space] -> Bicarbonate [extracellular space] + Glutathionyl-Leuc4 [extracellular space] + Prostaglandin-G2 [cytosol] | several | - | G_10599__46__1 [SLCO1B1] | 11076396, 14579113
Resistance-Nodulation-Cell Division (Rnd) Tcdb:2.A.60.1.5 | Bicarbonate [cytosol] + Prostaglandin H2 [extracellular space] + Glutathionyl-Leuc4 [cytosol] -> Bicarbonate [extracellular space] + Prostaglandin H2 [cytosol] + Glutathionyl-Leuc4 [extracellular space] | several | - | G_10599__46__1 [SLCO1B1] | 11076396, 14579113
Resistance-Nodulation-Cell Division (Rnd) Tcdb:2.A.60.1.5 | Bicarbonate [cytosol] + Prostaglandin I2 [extracellular space] + Glutathionyl-Leuc4 [cytosol] -> Bicarbonate [extracellular space] + Prostaglandin I2 [cytosol] + Glutathionyl-Leuc4 [extracellular space] | several | - | G_10599__46__1 [SLCO1B1] | 11076396, 14579113
Resistance-Nodulation-Cell Division (Rnd) Tcdb:2.A.60.1.5 | Bicarbonate [cytosol] + Leukotriene D4 [extracellular space] + 1-(S-Glutathionyl)-2,4-Dinitrobenzene [cytosol] -> Bicarbonate [extracellular space] + Leukotriene D4 [cytosol] + 1-(S-Glutathionyl)-2,4-Dinitrobenzene [extracellular space] | several | - | G_10599__46__1 [SLCO1B1] | 11076396, 14579113
Resistance-Nodulation-Cell Division (Rnd) Tcdb:2.A.60.1.5 | Bicarbonate [cytosol] + 1-(S-Glutathionyl)-2,4-Dinitrobenzene [cytosol] + 9S,11,15S-Trihydroxy-Thromboxa-5Z,13E-Dien-1-Oic Acid [extracellular space] -> Bicarbonate [extracellular space] + 1-(S-Glutathionyl)-2,4-Dinitrobenzene [extracellular space] + 9S,11,15S-Trihydroxy-Thromboxa-5Z,13E-Dien-1-Oic Acid [cytosol] | several | - | G_10599__46__1 [SLCO1B1] | 11076396, 14579113
Resistance-Nodulation-Cell Division (Rnd) Tcdb:2.A.60.1.5 | Bicarbonate [cytosol] + Leukotriene A4 [extracellular space] + 1-(S-Glutathionyl)-2,4-Dinitrobenzene [cytosol] -> Bicarbonate [extracellular space] + Leukotriene A4 [cytosol] + 1-(S-Glutathionyl)-2,4-Dinitrobenzene [extracellular space] | several | - | G_10599__46__1 [SLCO1B1] | 11076396, 14579113
Resistance-Nodulation-Cell Division (Rnd) Tcdb:2.A.60.1.5 | Bicarbonate [cytosol] + Leukotriene B4 [extracellular space] + 1-(S-Glutathionyl)-2,4-Dinitrobenzene [cytosol] -> Bicarbonate [extracellular space] + Leukotriene B4 [cytosol] + 1-(S-Glutathionyl)-2,4-Dinitrobenzene [extracellular space] | several | - | G_10599__46__1 [SLCO1B1] | 11076396, 14579113
Resistance-Nodulation-Cell Division (Rnd) Tcdb:2.A.60.1.5 | Bicarbonate [cytosol] + Leukotriene E4 [extracellular space] + 1-(S-Glutathionyl)-2,4-Dinitrobenzene [cytosol] -> Bicarbonate [extracellular space] + Leukotriene E4 [cytosol] + 1-(S-Glutathionyl)-2,4-Dinitrobenzene [extracellular space] | several | - | G_10599__46__1 [SLCO1B1] | 11076396, 14579113
Resistance-Nodulation-Cell Division (Rnd) Tcdb:2.A.60.1.5 | Bicarbonate [cytosol] + Leukotriene F4 [extracellular space] + 1-(S-Glutathionyl)-2,4-Dinitrobenzene [cytosol] -> Bicarbonate [extracellular space] + Leukotriene F4 [cytosol] + 1-(S-Glutathionyl)-2,4-Dinitrobenzene [extracellular space] | several | - | G_10599__46__1 [SLCO1B1] | 11076396, 14579113
Resistance-Nodulation-Cell Division (Rnd) Tcdb:2.A.60.1.5 | Bicarbonate [cytosol] + Mono(Glucosyluronic Acid)Bilirubin [extracellular space] + 1-(S-Glutathionyl)-2,4-Dinitrobenzene [cytosol] -> Bicarbonate [extracellular space] + Mono(Glucosyluronic Acid)Bilirubin [cytosol] + 1-(S-Glutathionyl)-2,4-Dinitrobenzene [extracellular space] | several | - | G_10599__46__1 [SLCO1B1] | 11076396, 14579113
Resistance-Nodulation-Cell Division (Rnd) Tcdb:2.A.60.1.5 | Bicarbonate [cytosol] + 1-(S-Glutathionyl)-2,4-Dinitrobenzene [cytosol] + Prostaglandin-A1 [extracellular space] -> Bicarbonate [extracellular space] + 1-(S-Glutathionyl)-2,4-Dinitrobenzene [extracellular space] + Prostaglandin-A1 [cytosol] | several | - | G_10599__46__1 [SLCO1B1] | 11076396, 14579113
Resistance-Nodulation-Cell Division (Rnd) Tcdb:2.A.60.1.5 | Bicarbonate [cytosol] + 1-(S-Glutathionyl)-2,4-Dinitrobenzene [cytosol] + Prostaglandin-B1 [extracellular space] -> Bicarbonate [extracellular space] + 1-(S-Glutathionyl)-2,4-Dinitrobenzene [extracellular space] + Prostaglandin-B1 [cytosol] | several | - | G_10599__46__1 [SLCO1B1] | 11076396, 14579113
Resistance-Nodulation-Cell Division (Rnd) Tcdb:2.A.60.1.5 | Bicarbonate [cytosol] + 1-(S-Glutathionyl)-2,4-Dinitrobenzene [cytosol] + Prostaglandin-B2 [extracellular space] -> Bicarbonate [extracellular space] + 1-(S-Glutathionyl)-2,4-Dinitrobenzene [extracellular space] + Prostaglandin-B2 [cytosol] | several | - | G_10599__46__1 [SLCO1B1] | 11076396, 14579113
Resistance-Nodulation-Cell Division (Rnd) Tcdb:2.A.60.1.5 | Bicarbonate [cytosol] + 1-(S-Glutathionyl)-2,4-Dinitrobenzene [cytosol] + Prostaglandin-C1 [extracellular space] -> Bicarbonate [extracellular space] + 1-(S-Glutathionyl)-2,4-Dinitrobenzene [extracellular space] + Prostaglandin-C1 [cytosol] | several | - | G_10599__46__1 [SLCO1B1] | 11076396, 14579113
Resistance-Nodulation-Cell Division (Rnd) Tcdb:2.A.60.1.5 | Bicarbonate [cytosol] + 1-(S-Glutathionyl)-2,4-Dinitrobenzene [cytosol] + Prostaglandin-C2 [extracellular space] -> Bicarbonate [extracellular space] + 1-(S-Glutathionyl)-2,4-Dinitrobenzene [extracellular space] + Prostaglandin-C2 [cytosol] | several | - | G_10599__46__1 [SLCO1B1] | 11076396, 14579113
Resistance-Nodulation-Cell Division (Rnd) Tcdb:2.A.60.1.5 | Bicarbonate [cytosol] + 1-(S-Glutathionyl)-2,4-Dinitrobenzene [cytosol] + Prostaglandin-D1 [extracellular space] -> Bicarbonate [extracellular space] + 1-(S-Glutathionyl)-2,4-Dinitrobenzene [extracellular space] + Prostaglandin-D1 [cytosol] | several | - | G_10599__46__1 [SLCO1B1] | 11076396, 14579113
Resistance-Nodulation-Cell Division (Rnd) Tcdb:2.A.60.1.5 | Bicarbonate [cytosol] + Prostaglandin D2 [extracellular space] + 1-(S-Glutathionyl)-2,4-Dinitrobenzene [cytosol] -> Bicarbonate [extracellular space] + Prostaglandin D2 [cytosol] + 1-(S-Glutathionyl)-2,4-Dinitrobenzene [extracellular space] | several | - | G_10599__46__1 [SLCO1B1] | 11076396, 14579113
Resistance-Nodulation-Cell Division (Rnd) Tcdb:2.A.60.1.5 | Bicarbonate [cytosol] + 1-(S-Glutathionyl)-2,4-Dinitrobenzene [cytosol] + Prostaglandin-D3 [extracellular space] -> Bicarbonate [extracellular space] + 1-(S-Glutathionyl)-2,4-Dinitrobenzene [extracellular space] + Prostaglandin-D3 [cytosol] | several | - | G_10599__46__1 [SLCO1B1] | 11076396, 14579113
Resistance-Nodulation-Cell Division (Rnd) Tcdb:2.A.60.1.5 | Bicarbonate [cytosol] + 1-(S-Glutathionyl)-2,4-Dinitrobenzene [cytosol] + Prostaglandin-F1Alpha [extracellular space] -> Bicarbonate [extracellular space] + 1-(S-Glutathionyl)-2,4-Dinitrobenzene [extracellular space] + Prostaglandin-F1Alpha [cytosol] | several | - | G_10599__46__1 [SLCO1B1] | 11076396, 14579113
Resistance-Nodulation-Cell Division (Rnd) Tcdb:2.A.60.1.5 | Bicarbonate [cytosol] + Prostaglandin F2Alpha [extracellular space] + 1-(S-Glutathionyl)-2,4-Dinitrobenzene [cytosol] -> Bicarbonate [extracellular space] + Prostaglandin F2Alpha [cytosol] + 1-(S-Glutathionyl)-2,4-Dinitrobenzene [extracellular space] | several | - | G_10599__46__1 [SLCO1B1] | 11076396, 14579113
Resistance-Nodulation-Cell Division (Rnd) Tcdb:2.A.60.1.5 | Bicarbonate [cytosol] + 1-(S-Glutathionyl)-2,4-Dinitrobenzene [cytosol] + Prostaglandin-F2Beta [extracellular space] -> Bicarbonate [extracellular space] + 1-(S-Glutathionyl)-2,4-Dinitrobenzene [extracellular space] + Prostaglandin-F2Beta [cytosol] | several | - | G_10599__46__1 [SLCO1B1] | 11076396, 14579113
Resistance-Nodulation-Cell Division (Rnd) Tcdb:2.A.60.1.5 | Bicarbonate [cytosol] + 1-(S-Glutathionyl)-2,4-Dinitrobenzene [cytosol] + Prostaglandin-G2 [extracellular space] -> Bicarbonate [extracellular space] + 1-(S-Glutathionyl)-2,4-Dinitrobenzene [extracellular space] + Prostaglandin-G2 [cytosol] | several | - | G_10599__46__1 [SLCO1B1] | 11076396, 14579113
Resistance-Nodulation-Cell Division (Rnd) Tcdb:2.A.60.1.5 | Bicarbonate [cytosol] + Prostaglandin H2 [extracellular space] + 1-(S-Glutathionyl)-2,4-Dinitrobenzene [cytosol] -> Bicarbonate [extracellular space] + Prostaglandin H2 [cytosol] + 1-(S-Glutathionyl)-2,4-Dinitrobenzene [extracellular space] | several | - | G_10599__46__1 [SLCO1B1] | 11076396, 14579113
Resistance-Nodulation-Cell Division (Rnd) Tcdb:2.A.60.1.5 | Bicarbonate [cytosol] + Prostaglandin I2 [extracellular space] + 1-(S-Glutathionyl)-2,4-Dinitrobenzene [cytosol] -> Bicarbonate [extracellular space] + Prostaglandin I2 [cytosol] + 1-(S-Glutathionyl)-2,4-Dinitrobenzene [extracellular space] | several | - | G_10599__46__1 [SLCO1B1] | 11076396, 14579113
Transport of Iodide via Uniport | Iodide [extracellular space] <-> Iodide [cytosol] | several | - | G_160728__46__1 [SLC5A8] | 1217270
Na+ / Iodide Symport | 2 Sodium [extracellular space] + Iodide [extracellular space] <-> 2 Sodium [cytosol] + Iodide [cytosol] | several | - | G_6528__46__1 [SLC5A5] | 10893432, 11034615, 12679487, 12748858, 15546855, 8559252, 8806637, 9341168
HMR 6989 | Sodium [extracellular space] + Iodide [extracellular space] -> Sodium [cytosol] + Iodide [cytosol] | several | - | G_6528__46__1 [SLC5A5] | -
Folate Transport by Folate Receptors | Folate [extracellular space] -> Folate [cytosol] | several | - | G_2348__46__5 [FOLR1] or G_2350__46__1 [FOLR2] or G_2352__46__1 [FOLR3] | 14739191, 14977409, 14998787, 16109384, 16171773, 16750224
Hydroxylated Testosterone Transport | 6-Beta-Hydroxy Testosterone [cytosol] <-> 6-Beta-Hydroxy Testosterone [extracellular space] | several | - | - | -
L-Arabinitol Transport via Passive Diffusion | L-Arabinitol [cytosol] -> L-Arabinitol [extracellular space] | several | - | - | 15234337
Acetyl Coenzyme A Transport | Acetyl Coenzyme A [cytosol] <-> Acetyl Coenzyme A [Golgi apparatus] | several | - | G_9197__46__1 [SLC33A1] | 12739170
Acetone Transport via Proton Symport | Proton [extracellular space] + Acetone [extracellular space] <-> Proton [cytosol] + Acetone [cytosol] | several | - | G_6566__46__1 [SLC16A1] or G_9123__46__1 [SLC16A3] or G_9194__46__1 [SLC16A7] | 10510291, 11101640, 12739169, 7835905, 8476015, 9425115, 9508842, 9649795, 9786900, 9824713
Blood Group Intracellular Transport | Type Iiia Glycolipid [extracellular space] <-> Type Iiia Glycolipid [cytosol] | several | - | - | -
Blood Group Intracellular Transport | Type Iiiab [extracellular space] <-> Type Iiiab [cytosol] | several | - | - | -
Acn13Acngalgbside Hs Transport | Sialyl-(1,3)-Sialyl-(2,6)-Galactosylgloboside [cytosol] <-> Sialyl-(1,3)-Sialyl-(2,6)-Galactosylgloboside [extracellular space] | several | - | - | 8206147
Acn23Acngalgbside Transport | Salyl-(2,3)-Sialyl-(2,6)-Galactosylgloboside [cytosol] <-> Salyl-(2,3)-Sialyl-(2,6)-Galactosylgloboside [extracellular space] | several | - | - | 8206147
Blood Group Intracellular Transport | 3',8'-LD1 [extracellular space] <-> 3',8'-LD1 [cytosol] | several | - | - | -
Acnacngalgbside Hs Transport | Disialyl-Galactosylgloboside [cytosol] <-> Disialyl-Galactosylgloboside [extracellular space] | several | - | - | 8206147
Blood Group Intracellular Transport | Vi3Neuac-Nlc6Cer [extracellular space] <-> Vi3Neuac-Nlc6Cer [cytosol] | several | - | - | -
Adenine Reversible Transport, Cytosol | Adenine [extracellular space] <-> Adenine [cytosol] | several | - | G_3177__46__1 [SLC29A2] | 12006583, 12838422
Adenosine Faciliated Transport in Cytosol | Adenosine [extracellular space] <-> Adenosine [cytosol] | several | - | G_3177__46__1 [SLC29A2] or G_2030__46__1 [SLC29A1] | 10722669, 12838422
Adenosine Transport Cnt3 | Proton [extracellular space] + Adenosine [extracellular space] <-> Proton [cytosol] + Adenosine [cytosol] | several | - | G_64078__46__1 [SLC28A3] or G_222962__46__1 [SLC29A4] | -
Adenosine Transport (Na/Adn Symport) | Sodium [extracellular space] + Adenosine [extracellular space] -> Sodium [cytosol] + Adenosine [cytosol] | several | - | G_9154__46__2 [SLC28A1] or G_9154__46__2 [SLC28A1] or G_64078__46__1 [SLC28A3] or G_9153__46__1 [SLC28A2] | 12856181
ADPribose Transport | Adenosine-5'-Diphosphate-Ribose [extracellular space] -> Adenosine-5'-Diphosphate-Ribose [cytosol] | several | - | G_952__46__1 [CD38] | 8394137
Transport of Xenobiotic | Aflatoxin B1 [extracellular space] <-> Aflatoxin B1 [cytosol] | several | - | - | -
Glucuronidated Compound Transport | Water [cytosol] + Adenosine Triphosphate [cytosol] + 3Alpha-Hydroxy-5Beta-Androstan-17-One 3-Glucosiduronic Acid [cytosol] -> Proton [cytosol] + Adenosine Diphosphate [cytosol] + Orthophosphate [cytosol] + 3Alpha-Hydroxy-5Beta-Androstan-17-One 3-Glucosiduronic Acid [extracellular space] | several | 2.6.1.44 | G_4363__46__1 [ABCC1] | -
Aldosterone Transport | Aldosterone [cytosol] <-> Aldosterone [extracellular space] | several | - | - | -
Glucuronidated Compound Transport | Water [cytosol] + Adenosine Triphosphate [cytosol] + Androsterone 3-Glucosiduronic Acid [cytosol] -> Proton [cytosol] + Adenosine Diphosphate [cytosol] + Orthophosphate [cytosol] + Androsterone 3-Glucosiduronic Acid [extracellular space] | several | 3.2.1.1 | G_4363__46__1 [ABCC1] | -
Androsterone Transport | Androsterone [extracellular space] <-> Androsterone [cytosol] | several | - | - | 12770731
Transport of Antipyrine | Antipyrine [extracellular space] <-> Antipyrine [cytosol] | several | - | - | -
Transport of Alpha-Pinene Oxide | Alpha-Pinene Oxide [extracellular space] <-> Alpha-Pinene Oxide [cytosol] | several | - | - | -
Transport of (+)-Alpha-Pinene | (+)-Alpha-Pinene [extracellular space] <-> (+)-Alpha-Pinene [cytosol] | several | - | - | -
Aquacob-(III)-Alamin Uptake | Aquacob(III)Alamin [extracellular space] -> Aquacob(III)Alamin [cytosol] | several | - | - | 14633777
L-Arabinoase Extracellular Transport | L-Arabinose [extracellular space] <-> L-Arabinose [cytosol] | several | - | - | 12359133, 15234337, 2167807
L-Ascorbate Transport via Facilitated Diffusion | L-Ascorbate [extracellular space] <-> L-Ascorbate [cytosol] | several | - | - | 15705056, 3715892
L-Ascorbate Transport via Proton Symport | Sodium [extracellular space] + L-Ascorbate [extracellular space] <-> Sodium [cytosol] + L-Ascorbate [cytosol] | several | - | G_9962__46__2 [SLC23A2] or G_9963__46__1 [SLC23A1] or G_9962__46__2 [SLC23A2] or G_9963__46__1 [SLC23A1] | 10471399, 10556483, 10556521, 10631088, 15705056
Alpha-Tocotrienol (Vit. E) Transport | Alpha-Tocotrienol [extracellular space] -> Alpha-Tocotrienol [cytosol] | several | 3.6.3.14 | - | -
Beta-Tocopherol (Vit. E) Transport | Beta-Tocopherol [extracellular space] -> Beta-Tocopherol [cytosol] | several | - | - | -
Benzoate Transport (Diffusion) | Benzoate [extracellular space] <-> Benzoate [cytosol] | several | - | - | -
Beta-Carotene Transport via Diffusion | Beta-Carotene [extracellular space] <-> Beta-Carotene [cytosol] | several | - | - | 1503811
Transport of Xenobiotic | (-)-Trans-Carveol [extracellular space] <-> (-)-Trans-Carveol [cytosol] | several | - | - | -
Cys-Gly Transport in via Proton Symport | 2 Proton [extracellular space] + L-Cysteinylglycine [extracellular space] -> 2 Proton [cytosol] + L-Cysteinylglycine [cytosol] | several | - | G_6565__46__1 [SLC15A2] | 12905028
Citrate Transport via Sodium Symport | 2 Sodium [extracellular space] + Citrate [extracellular space] <-> 2 Sodium [cytosol] + Citrate [cytosol] | several | - | G_9058__46__1 [SLC13A2] | 8946005, 8967342
Active Transport | Proton [extracellular space] + Citrate [extracellular space] <-> Proton [cytosol] + Citrate [cytosol] | several | - | - | 10049700, 10574970, 11389679, 11557028, 11564694, 12824232, 12930836, 14574404, 16288981, 911815
Citrate Transport via Sodium Symport | 4 Sodium [extracellular space] + Citrate [extracellular space] <-> 4 Sodium [cytosol] + Citrate [cytosol] | several | - | G_284111__46__1 [SLC13A5] | 12177002, 12445824
Transporter of Carbon Monoxide via Diffusion | Carbon Monoxide [cytosol] <-> Carbon Monoxide [extracellular space] | several | - | - | -
Transport of Coumarin | Coumarin [extracellular space] <-> Coumarin [cytosol] | several | - | - | -
Crmp Hs Transport | Ceramide 1-Phosphate [cytosol] <-> Ceramide 1-Phosphate [extracellular space] | several | - | - | 15585321
Cortisol Transport | Cortisol [extracellular space] <-> Cortisol [cytosol] | several | - | - | -
Corticosterone Transport | Corticosterone [extracellular space] <-> Corticosterone [cytosol] | several | - | - | -
Cytosine Transport via Faciliated Diffusion | Cytosine [extracellular space] <-> Cytosine [cytosol] | several | - | G_3177__46__1 [SLC29A2] | 12006583, 12838422
Chondroitin Sulfate A Transport, Golgi to Extracellular | Chondroitin Sulfate A (GalNac4S-Glca) Proteoglycan [Golgi apparatus] -> Chondroitin Sulfate A (GalNac4S-Glca) Proteoglycan [extracellular space] | several | - | - | -
Chondroitin Sulfate B Transport, Golgi to Extracellular | Chondroitin Sulfate B / Dermatan Sulfate (Idoa2S-GalNac4S) Proteoglycan [Golgi apparatus] -> Chondroitin Sulfate B / Dermatan Sulfate (Idoa2S-GalNac4S) Proteoglycan [extracellular space] | several | - | - | -
Chondroitin Sulfate C Transport, Golgi to Extracellular | Chondroitin Sulfate C (GalNac6S-Glca) Proteoglycan [Golgi apparatus] -> Chondroitin Sulfate C (GalNac6S-Glca) Proteoglycan [extracellular space] | several | - | - | -
Chondroitin Sulfate D Transport, Golgi to Extracellular | Chondroitin Sulfate D (GlcNac6S-Glca2S) Proteoglycan [Golgi apparatus] -> Chondroitin Sulfate D (GlcNac6S-Glca2S) Proteoglycan [extracellular space] | several | - | - | -
Chondroitin Sulfate E Transport, Golgi to Extracellular | Chondroitin Sulfate E (GalNac4,6Dis-Glca) Proteoglycan [Golgi apparatus] -> Chondroitin Sulfate E (GalNac4,6Dis-Glca) Proteoglycan [extracellular space] | several | - | - | -
Transport of Cyanide via Diffusion | Hydrogen Cyanide [extracellular space] <-> Hydrogen Cyanide [cytosol] | several | - | - | -
Cytidine Faciliated Transport in Cytosol | Cytidine [extracellular space] <-> Cytidine [cytosol] | several | - | G_3177__46__1 [SLC29A2] or G_2030__46__1 [SLC29A1] | 10722669, 12838422
Cytidine Transport in via Proton Symport, Reversible | Proton [extracellular space] + Cytidine [extracellular space] <-> Proton [cytosol] + Cytidine [cytosol] | several | - | G_64078__46__1 [SLC28A3] | -
Cytidine Transport in via Sodium Symport | Sodium [extracellular space] + Cytidine [extracellular space] -> Sodium [cytosol] + Cytidine [cytosol] | several | - | G_9154__46__2 [SLC28A1] or G_9154__46__2 [SLC28A1] or G_64078__46__1 [SLC28A3] | 12856181
D-3-Amino-Isobutyrate Transport | D-3-Amino-Isobutanoate [cytosol] -> D-3-Amino-Isobutanoate [extracellular space] | several | - | - | -
Deoxyadenosine Transport via Diffusion | 2-Deoxyadenosine [extracellular space] <-> 2-Deoxyadenosine [cytosol] | several | - | G_3177__46__1 [SLC29A2] | 10899995
Diacylglycerol Transport | Diglyceride [extracellular space] <-> Diglyceride [cytosol] | several | - | - | -
Deoxycytidine Transport via Diffusion | Deoxycytidine [extracellular space] <-> Deoxycytidine [cytosol] | several | - | G_3177__46__1 [SLC29A2] | 10899995
Debrisoquine Uniport | Debrisoquine [extracellular space] <-> Debrisoquine [cytosol] | several | - | G_6582__46__1 [SLC22A2] or G_6582__46__1 [SLC22A2] | 12827517, 12883891, 9187257
Deoyguanosine Transport via Diffusion | Deoxyguanosine [extracellular space] <-> Deoxyguanosine [cytosol] | several | - | G_3177__46__1 [SLC29A2] | 10899995
Dehydroascorbate Transport (Uniport) | Dehydroascorbide [extracellular space] <-> Dehydroascorbide [cytosol] | several | - | G_6515__46__1 [SLC2A3] or G_6513__46__1 [SLC2A1] or G_6517__46__1 [SLC2A4] | 10421229, 12750891, 15705056, 2656669, 3170580, 8504756, 9230074
Deoxyinosine Transport via Diffusion | Deoxyinosine [extracellular space] <-> Deoxyinosine [cytosol] | several | - | G_3177__46__1 [SLC29A2] | 10899995
D-Lactate Transport via Proton Symport | Proton [extracellular space] + (R)-Lactate [extracellular space] <-> Proton [cytosol] + (R)-Lactate [cytosol] | several | - | G_9194__46__1 [SLC16A7] or G_23539__46__1 [SLC16A8] or G_6566__46__1 [SLC16A1] or G_9123__46__1 [SLC16A3] | 10493836, 10510291, 11101640, 12739169, 7835905, 8476015, 9425115, 9508842, 9649795, 9786900, 9824713
Transport of Demethylated Antipyrine | Demethylated Antipyrine [extracellular space] <-> Demethylated Antipyrine [cytosol] | several | - | - | -
Transport of 2, 6 Dimethylheptanoyl Carnitine, Extracellular | 2,6 Dimethylheptanoyl Carnitine [cytosol] <-> 2,6 Dimethylheptanoyl Carnitine [extracellular space] | several | - | - | 9299016, 9819701
Transport of Dopamine 3-0-Sulfate (Diffusion) | Dopamine 3-O-Sulfate [cytosol] -> Dopamine 3-O-Sulfate [extracellular space] | several | - | - | -
Transport of Deoxyribose  via Diffusion | 2-Deoxy-D-Ribose [extracellular space] <-> 2-Deoxy-D-Ribose [cytosol] | several | - | - | 9693094
Transport of Deoxyuridine via_Diffusion | Deoxyuridine [extracellular space] <-> Deoxyuridine [cytosol] | several | - | G_3177__46__1 [SLC29A2] | 10899995
Transport of Aflatoxin B1 Exo-8,9-Epoxide | Aflatoxin B1 Exo-8,9-Epoxide [extracellular space] <-> Aflatoxin B1 Exo-8,9-Epoxide [cytosol] | several | - | - | -
Transport of Hydroxylated Ebastine | Hydroxylated Ebastine [extracellular space] <-> Hydroxylated Ebastine [cytosol] | several | - | - | -
Transport of Ebastine | Ebastine [extracellular space] <-> Ebastine [cytosol] | several | - | - | -
Transport of Estradiol | Estradiol [extracellular space] <-> Estradiol [cytosol] | several | - | - | -
Glucuronidated Compound Transport | Water [cytosol] + Adenosine Triphosphate [cytosol] + 16-Glucuronide-Estriol [cytosol] -> Proton [cytosol] + Adenosine Diphosphate [cytosol] + Orthophosphate [cytosol] + 16-Glucuronide-Estriol [extracellular space] | several | 2.7.7.14 | G_4363__46__1 [ABCC1] | -
ABC Transporter | Water [cytosol] + Adenosine Triphosphate [cytosol] + Estrone 3-Glucosiduronic Acid [cytosol] -> Proton [cytosol] + Adenosine Diphosphate [cytosol] + Orthophosphate [cytosol] + Estrone 3-Glucosiduronic Acid [extracellular space] | several | - | G_8714__46__1 [ABCC3] or G_8714__46__1 [ABCC3] or G_8714__46__1 [ABCC3] | 11850532, 9738950, 9813153
Transport of Iron (Fe2+) | Iron (Fe2+) [extracellular space] -> Iron (Fe2+) [cytosol] | several | - | - | 12440707
Transport of D-Fructose via Uniport | D-Fructose [extracellular space] <-> D-Fructose [cytosol] | several | - | G_29988__46__1 [SLC2A8] or G_6514__46__1 [SLC2A2] or G_155184__46__1 [SLC2A7] or G_6518__46__1 [SLC2A5] or G_66035__46__1 [SLC2A11] | 10821868, 10860996, 11583593, 11780753, 11882499, 12135767, 12750891, 15033637, 1634504, 1695905, 1701966, 2182619, 3399500, 8419132, 9770484
D-Fructose Transport via Sodium Symport | Sodium [extracellular space] + D-Fructose [extracellular space] <-> Sodium [cytosol] + D-Fructose [cytosol] | several | - | G_125206__46__1 [SLC5A10] or G_200010__46__1 [SLC5A9] | 12748858, 15607332
Blood Group Intracellular Transport | Iii3Fuc-Nlc6Cer [extracellular space] <-> Iii3Fuc-Nlc6Cer [cytosol] | several | - | - | -
Blood Group Intracellular Transport | Lea Glycolipid [extracellular space] <-> Lea Glycolipid [cytosol] | several | - | - | -
Blood Group Intracellular Transport | (Gal)2 (GalNac)1 (Glc)1 (GlcNac)1 (LFuc)2 (Cer)1 [extracellular space] <-> (Gal)2 (GalNac)1 (Glc)1 (GlcNac)1 (LFuc)2 (Cer)1 [cytosol] | several | - | - | -
Blood Group Intracellular Transport | Iv3-A-Neuac,Iii3-A-Fuc-Nlc4Cer [extracellular space] <-> Iv3-A-Neuac,Iii3-A-Fuc-Nlc4Cer [cytosol] | several | - | - | -
Blood Group Intracellular Transport | Iv3-A-Neu5Ac,Iii4-A-Fuc-Lc4Cer [extracellular space] <-> Iv3-A-Neu5Ac,Iii4-A-Fuc-Lc4Cer [cytosol] | several | - | - | -
Blood Group Intracellular Transport | Ley Glycolipid [extracellular space] <-> Ley Glycolipid [cytosol] | several | - | - | -
Blood Group Intracellular Transport | V3Fuc,Iii3Fuc-Nlc6Cer [extracellular space] <-> V3Fuc,Iii3Fuc-Nlc6Cer [cytosol] | several | - | - | -
Blood Group Intracellular Transport | (Gal)4 (Glc)1 (GlcNac)3 (LFuc)3 (Cer)1 [extracellular space] <-> (Gal)4 (Glc)1 (GlcNac)3 (LFuc)3 (Cer)1 [cytosol] | several | - | - | -
Blood Group Intracellular Transport | (Gal)3 (Glc)1 (GlcNac)2 (LFuc)3 (Cer)1 [extracellular space] <-> (Gal)3 (Glc)1 (GlcNac)2 (LFuc)3 (Cer)1 [cytosol] | several | - | - | -
Blood Group Intracellular Transport | Leb Glycolipid [extracellular space] <-> Leb Glycolipid [cytosol] | several | - | - | -
Blood Group Intracellular Transport | Lacto-N-Fucopentaosyl Iii Ceramide [extracellular space] <-> Lacto-N-Fucopentaosyl Iii Ceramide [cytosol] | several | - | - | -
Blood Group Intracellular Transport | (Gal)3 (Glc)1 (GlcNac)1 (LFuc)2 (Cer)1 [extracellular space] <-> (Gal)3 (Glc)1 (GlcNac)1 (LFuc)2 (Cer)1 [cytosol] | several | - | - | -
Transport of Fucosyl Galactosylgloboside | Fucosyl Galactosylgloboside [cytosol] <-> Fucosyl Galactosylgloboside [extracellular space] | several | - | - | 8206147
Transport of Gal-GlcNac-Gal Globoside | Gal-GlcNac-Gal Globoside [cytosol] <-> Gal-GlcNac-Gal Globoside [extracellular space] | several | - | - | 8206147
Blood Group Intracellular Transport | (Gal)3 (Glc)1 (GlcNac)1 (LFuc)1 (Cer)1 [extracellular space] <-> (Gal)3 (Glc)1 (GlcNac)1 (LFuc)1 (Cer)1 [cytosol] | several | - | - | -
Blood Group Intracellular Transport | (Gal)4 (Glc)1 (GlcNac)2 (LFuc)1 (Cer)1 [extracellular space] <-> (Gal)4 (Glc)1 (GlcNac)2 (LFuc)1 (Cer)1 [cytosol] | several | - | - | -
Blood Group Intracellular Transport | (Gal)6 (Glc)1 (GlcNac)3 (LFuc)2 (Cer)1 [extracellular space] <-> (Gal)6 (Glc)1 (GlcNac)3 (LFuc)2 (Cer)1 [cytosol] | several | - | - | -
Transport of Gal-Gal-Gal-Gal-Gal-Glc-Cer | Gal-Gal-Gal-Gal-Gal-Glc-Cer [cytosol] <-> Gal-Gal-Gal-Gal-Gal-Glc-Cer [extracellular space] | several | - | - | 8206147
Galactose Transport (Uniport) | D-Galactose [extracellular space] <-> D-Galactose [cytosol] | several | - | G_29988__46__1 [SLC2A8] or G_6513__46__1 [SLC2A1] or G_6515__46__1 [SLC2A3] or G_6514__46__1 [SLC2A2] or G_81031__46__1 [SLC2A10] | 10421229, 10821868, 10860996, 11247674, 11592815, 11882499, 12135767, 12750891, 1701966, 2182619, 3103217, 3170580, 3399500, 3839598, 7926364, 8504756, 9230074, 9770484
Galactose Transport via Sodium Symport | Sodium [extracellular space] + D-Galactose [extracellular space] <-> Sodium [cytosol] + D-Galactose [cytosol] | several | - | G_6524__46__1 [SLC5A2] or G_200010__46__1 [SLC5A9] or G_125206__46__1 [SLC5A10] | 12748858, 15607332
D-Galactose Transport via Proton Symport | 2 Proton [extracellular space] + D-Galactose [extracellular space] <-> 2 Proton [cytosol] + D-Galactose [cytosol] | several | - | G_6523__46__1 [SLC5A1] | 11024018, 11034615, 12748858, 2490366, 8063771
Glucosamine Transport (Uniport) | D-Glucosamine [extracellular space] <-> D-Glucosamine [cytosol] | several | - | G_6513__46__1 [SLC2A1] or G_6517__46__1 [SLC2A4] or G_6514__46__1 [SLC2A2] | 11882499, 12135767, 12750891, 1701966, 2182619, 2656669, 3103217, 3399500, 3839598, 7926364, 9770484
Globoside Transport | Globoside [cytosol] <-> Globoside [extracellular space] | several | - | - | -
Transport of Gd1Beta | Gd1Beta [cytosol] <-> Gd1Beta [extracellular space] | several | - | - | 8206147
Transport of Gd1C | Gd1C [cytosol] <-> Gd1C [extracellular space] | several | - | - | 8206147
Glucose Transport via Membrane Vesicle | D-Glucose [endoplasmic reticulum] -> D-Glucose [extracellular space] | several | - | - | 11882499
Glucose Transport (Uniport) | D-Glucose [extracellular space] <-> D-Glucose [cytosol] | several | - | G_66035__46__1 [SLC2A11] or G_6517__46__1 [SLC2A4] or G_56606__46__1 [SLC2A9] or G_154091__46__1 [SLC2A12] or G_6513__46__1 [SLC2A1] or G_11182__46__1 [SLC2A6] or G_29988__46__1 [SLC2A8] or G_6514__46__1 [SLC2A2] or G_155184__46__1 [SLC2A7] or G_56606__46__1 [SLC2A9] or G_144195__46__1 [SLC2A14] or G_6515__46__1 [SLC2A3] or G_81031__46__1 [SLC2A10] | 10421229, 10821868, 10860667, 10860996, 10970791, 11247674, 11583593, 11592815, 11780753, 11832379, 11882499, 12135767, 12483288, 12504846, 12750891, 12914765, 14739288, 15033637, 1701966, 2182619, 2656669, 3103217, 3170580, 3399500, 3839598, 7926364, 8504756, 9230074, 9770484
Transport of D-Glucose  via Proton Symport | 2 Proton [extracellular space] + D-Glucose [extracellular space] <-> 2 Proton [cytosol] + D-Glucose [cytosol] | several | - | G_6523__46__1 [SLC5A1] | 11024018, 11034615, 12748858, 2490366, 8063771
Glucose Transport via Sodium Symport | Sodium [extracellular space] + D-Glucose [extracellular space] <-> Sodium [cytosol] + D-Glucose [cytosol] | several | - | G_115584__46__1 [SLC5A11] or G_6526__46__1 [SLC5A3] or G_6524__46__1 [SLC5A2] or G_125206__46__1 [SLC5A10] or G_159963__46__1 [SLC5A12] or G_200010__46__1 [SLC5A9] | 11133510, 12436245, 12748858, 1372904, 1415574, 15546855, 7537337, 7789985, 8282810
Transport of D-Glucose from Extracellular Space to Cytosol of Mucosal Cells in Small Intestine | Water [cytosol] + Adenosine Triphosphate [cytosol] + 2 Sodium [extracellular space] + D-Glucose [extracellular space] -> Proton [cytosol] + Adenosine Diphosphate [cytosol] + Orthophosphate [cytosol] + 2 Sodium [cytosol] + D-Glucose [cytosol] | several | - | G_6523__46__1 [SLC5A1] | 17468205, 7730974, 20522896, 14642859
HMR_8884 | 2 Sodium [extracellular space] + D-Glucose [extracellular space] -> 2 Sodium [cytosol] + D-Glucose [cytosol] | several | - | G_6523__46__1 [SLC5A1] | -
Secretion of L-Glycerate | (S)-Glycerate [cytosol] -> (S)-Glycerate [extracellular space] | several | - | - | 9604805
Transport of Gp1C Alpha | Gp1C Alpha [cytosol] <-> Gp1C Alpha [extracellular space] | several | - | - | 8206147
Transport of Gp1C | Gp1C [cytosol] <-> Gp1C [extracellular space] | several | - | - | 8206147
Transport of Gq1Balpha | Gq1Balpha [cytosol] <-> Gq1Balpha [extracellular space] | several | - | - | 8206147
Transport of Gq1B | Gq1B [cytosol] <-> Gq1B [extracellular space] | several | - | - | 8206147
Guanosine Faciliated Transport in Cytosol | Guanosine [extracellular space] <-> Guanosine [cytosol] | several | - | G_3177__46__1 [SLC29A2] or G_2030__46__1 [SLC29A1] | 10722669, 12838422
Guanosine Transport in via Proton Symport Reversible | Proton [extracellular space] + Guanosine [extracellular space] <-> Proton [cytosol] + Guanosine [cytosol] | several | - | G_64078__46__1 [SLC28A3] | -
Guanosine Transport in via Sodium Symport | Sodium [extracellular space] + Guanosine [extracellular space] -> Sodium [cytosol] + Guanosine [cytosol] | several | - | G_9153__46__1 [SLC28A2] or G_64078__46__1 [SLC28A3] | 12856181
Transport of Gt1A | Gt1A [cytosol] <-> Gt1A [extracellular space] | several | - | - | 8206147
Hydrogen Peroxide Transport via Diffusion | Hydrogen Peroxide [extracellular space] <-> Hydrogen Peroxide [cytosol] | several | - | - | 2989289
Transport of Xenobiotic | Umbelliferone [extracellular space] <-> Umbelliferone [cytosol] | several | - | - | -
Hydroxylated Estrogen Derivative Transport | 4-Hydroxyestradiol [cytosol] <-> 4-Hydroxyestradiol [extracellular space] | several | - | - | -
Hydroxyphenylacetate Transport via Diffusion | 4-Hydroxyphenylacetate [cytosol] <-> 4-Hydroxyphenylacetate [extracellular space] | several | - | - | 3753983
Heparan Sulfate Transport, Golgi to Extracellular | Heparan Sulfate Proteoglycan [Golgi apparatus] -> Heparan Sulfate Proteoglycan [extracellular space] | several | - | - | -
Transport of Xenobiotic | 6 Alpha Hydroxy Taxol/ 6 Alpha Hydroxy Paclitaxel [extracellular space] <-> 6 Alpha Hydroxy Taxol/ 6 Alpha Hydroxy Paclitaxel [cytosol] | several | - | - | -
Transport of Inosine (Diffusion) | Inosine [extracellular space] <-> Inosine [cytosol] | several | - | G_3177__46__1 [SLC29A2] or G_2030__46__1 [SLC29A1] | 10722669, 12838422
Inosine Transport in via Proton Symport, Reversible | Proton [extracellular space] + Inosine [extracellular space] <-> Proton [cytosol] + Inosine [cytosol] | several | - | G_64078__46__1 [SLC28A3] | -
Transport of Inosine via Sodium Symport | Sodium [extracellular space] + Inosine [extracellular space] -> Sodium [cytosol] + Inosine [cytosol] | several | - | G_9153__46__1 [SLC28A2] or G_64078__46__1 [SLC28A3] | 12856181
Transport of Inositol via Proton Symport | Proton [extracellular space] + Myo-Inositol [extracellular space] <-> Proton [cytosol] + Myo-Inositol [cytosol] | several | - | G_114134__46__1 [SLC2A13] | 11500374, 12750891